Metabolic pathways - Bacillus thuringiensis serovar chinensis CT-43 (part 3 of 8)
KEGG pathway btc01100
Organism: Bacillus thuringiensis serovar chinensis CT-43 (Prokaryotes > Bacteria > Bacilli > Bacillus)
Derived from the reference map by orthology, which does not show that the pathway is active here.

Shikimate pathway, phosphoenolpyruvate + erythrose-4P => chorismate (module M00022, complete in this genome)
(1) Phosphoenolpyruvate + D-Erythrose 4-phosphate <=> 2-Dehydro-3-deoxy-D-arabino-heptonate 7-phosphate. Phosphoenolpyruvate + D-Erythrose 4-phosphate + H2O <=> 2-Dehydro-3-deoxy-D-arabino-heptonate 7-phosphate + Orthophosphate (R01826, EC 2.5.1.54). Catalysed by 3-deoxy-7-phosphoheptulonate synthase / chorismate mutase: CT43_CH2945.
(2) 2-Dehydro-3-deoxy-D-arabino-heptonate 7-phosphate <=> 3-Dehydroquinate. 2-Dehydro-3-deoxy-D-arabino-heptonate 7-phosphate <=> 3-Dehydroquinate + Orthophosphate (R03083, EC 4.2.3.4). Catalysed by 3-dehydroquinate synthase: aroB (CT43_CH1444).
(3) 3-Dehydroquinate <=> 3-Dehydroshikimate. 3-Dehydroquinate <=> 3-Dehydroshikimate + H2O (R03084, EC 4.2.1.10). Catalysed by 3-dehydroquinate dehydratase II: aroQ (CT43_CH4213).
(4) 3-Dehydroshikimate <=> Shikimate. Shikimate + NADP+ <=> 3-Dehydroshikimate + NADPH + H+ (R02413, EC 1.1.1.25). Catalysed by shikimate dehydrogenase: aroE (CT43_CH4351), CT43_P127034.
(5) Shikimate <=> Shikimate 3-phosphate. ATP + Shikimate <=> ADP + Shikimate 3-phosphate (R02412, EC 2.7.1.71). Catalysed by shikimate kinase: aroK (CT43_CH4248).
(6) Shikimate 3-phosphate <=> 5-O-(1-Carboxyvinyl)-3-phosphoshikimate. Phosphoenolpyruvate + Shikimate 3-phosphate <=> Orthophosphate + 5-O-(1-Carboxyvinyl)-3-phosphoshikimate (R03460, EC 2.5.1.19). Catalysed by 3-phosphoshikimate 1-carboxyvinyltransferase: aroA (CT43_CH2941).
(7) 5-O-(1-Carboxyvinyl)-3-phosphoshikimate <=> Chorismate. 5-O-(1-Carboxyvinyl)-3-phosphoshikimate <=> Chorismate + Orthophosphate (R01714, EC 4.2.3.5). Catalysed by chorismate synthase: aroC1 (CT43_CH1443), aroC2 (CT43_CH2944).

UDP-MurNAc biosynthesis, Fru-6P => UDP-MurNAc (module M00995, complete in this genome)
(1) D-Fructose 6-phosphate <=> D-Glucosamine 6-phosphate. L-Glutamine + D-Fructose 6-phosphate <=> L-Glutamate + D-Glucosamine 6-phosphate (R00768, EC 2.6.1.16). Catalysed by glutamine---fructose-6-phosphate transaminase (isomerizing): glmS (CT43_CH0156).
(2) D-Glucosamine 6-phosphate <=> alpha-D-Glucosamine 1-phosphate. alpha-D-Glucosamine 1-phosphate <=> D-Glucosamine 6-phosphate (R02060, EC 5.4.2.10). Catalysed by phosphoglucosamine mutase: glmM (CT43_CH0155).
(3) alpha-D-Glucosamine 1-phosphate <=> N-Acetyl-alpha-D-glucosamine 1-phosphate. Acetyl-CoA + alpha-D-Glucosamine 1-phosphate <=> CoA + N-Acetyl-alpha-D-glucosamine 1-phosphate (R05332, EC 2.3.1.157). Catalysed by bifunctional UDP-N-acetylglucosamine pyrophosphorylase / glucosamine-1-phosphate N-acetyltransferase: gcaD (CT43_CH0044).
(4) N-Acetyl-alpha-D-glucosamine 1-phosphate <=> UDP-N-acetyl-alpha-D-glucosamine. UTP + N-Acetyl-alpha-D-glucosamine 1-phosphate <=> Diphosphate + UDP-N-acetyl-alpha-D-glucosamine (R00416, EC 2.7.7.23). Catalysed by bifunctional UDP-N-acetylglucosamine pyrophosphorylase / glucosamine-1-phosphate N-acetyltransferase: gcaD.
(5) UDP-N-acetyl-alpha-D-glucosamine <=> UDP-N-acetyl-3-(1-carboxyvinyl)-D-glucosamine. Phosphoenolpyruvate + UDP-N-acetyl-alpha-D-glucosamine <=> UDP-N-acetyl-3-(1-carboxyvinyl)-D-glucosamine + Orthophosphate (R00660, EC 2.5.1.7). Catalysed by UDP-N-acetylglucosamine 1-carboxyvinyltransferase: murA1 (CT43_CH5327), murA2 (CT43_CH5374).
(6) UDP-N-acetyl-3-(1-carboxyvinyl)-D-glucosamine <=> UDP-N-acetylmuramate. UDP-N-acetylmuramate + NAD+ <=> UDP-N-acetyl-3-(1-carboxyvinyl)-D-glucosamine + NADH + H+ (R03191, EC 1.3.1.98). Catalysed by UDP-N-acetylmuramate dehydrogenase: murB (CT43_CH3910), murB2 (CT43_CH5132). Alternatively: UDP-N-acetylmuramate + NADP+ <=> UDP-N-acetyl-3-(1-carboxyvinyl)-D-glucosamine + NADPH + H+ (R03192, EC 1.3.1.98). Catalysed by UDP-N-acetylmuramate dehydrogenase: murB, murB2.

Tryptophan biosynthesis, chorismate => tryptophan (module M00023, complete in this genome)
(1) Chorismate <=> Anthranilate. Chorismate + Ammonia <=> Anthranilate + Pyruvate + H2O (R00985, EC 4.1.3.27). Catalysed by anthranilate synthase component I: trpE (CT43_CH1170); anthranilate synthase component II: CT43_CH1171. Alternatively: Chorismate + L-Glutamine <=> Anthranilate + Pyruvate + L-Glutamate (R00986, EC 4.1.3.27). Catalysed by anthranilate synthase component I: trpE; anthranilate synthase component II: CT43_CH1171.
(2) Anthranilate <=> N-(5-Phospho-D-ribosyl)anthranilate. N-(5-Phospho-D-ribosyl)anthranilate + Diphosphate <=> Anthranilate + 5-Phospho-alpha-D-ribose 1-diphosphate (R01073, EC 2.4.2.18). Catalysed by anthranilate phosphoribosyltransferase: trpD (CT43_CH1172).
(3) N-(5-Phospho-D-ribosyl)anthranilate <=> 1-(2-Carboxyphenylamino)-1-deoxy-D-ribulose 5-phosphate (R03509, EC 5.3.1.24). Catalysed by phosphoribosylanthranilate isomerase: trpF (CT43_CH1174).
(4) 1-(2-Carboxyphenylamino)-1-deoxy-D-ribulose 5-phosphate <=> Indoleglycerol phosphate. 1-(2-Carboxyphenylamino)-1-deoxy-D-ribulose 5-phosphate <=> Indoleglycerol phosphate + CO2 + H2O (R03508, EC 4.1.1.48). Catalysed by indole-3-glycerol phosphate synthase: trpC (CT43_CH1173).
(5) Indoleglycerol phosphate <=> L-Tryptophan. L-Serine + Indoleglycerol phosphate <=> L-Tryptophan + D-Glyceraldehyde 3-phosphate + H2O (R02722, EC 4.2.1.20). Catalysed by tryptophan synthase alpha chain: trpA (CT43_CH1176); tryptophan synthase beta chain: trpB (CT43_CH1175).

Ornithine biosynthesis, glutamate => ornithine (module M00028, complete in this genome)
(1) L-Glutamate <=> N-Acetyl-L-glutamate. Acetyl-CoA + L-Glutamate <=> CoA + N-Acetyl-L-glutamate (R00259, EC 2.3.1.1). Catalysed by amino-acid N-acetyltransferase: CT43_CH0801; glutamate N-acetyltransferase / amino-acid N-acetyltransferase: argJ (CT43_CH4145).
(2) N-Acetyl-L-glutamate <=> N-Acetyl-L-glutamate 5-phosphate. ATP + N-Acetyl-L-glutamate <=> ADP + N-Acetyl-L-glutamate 5-phosphate (R02649, EC 2.7.2.8). Catalysed by acetylglutamate kinase: argB (CT43_CH4144).
(3) N-Acetyl-L-glutamate 5-phosphate <=> N-Acetyl-L-glutamate 5-semialdehyde. N-Acetyl-L-glutamate 5-semialdehyde + Orthophosphate + NADP+ <=> N-Acetyl-L-glutamate 5-phosphate + NADPH + H+ (R03443, EC 1.2.1.38). Catalysed by N-acetyl-gamma-glutamyl-phosphate reductase: argC (CT43_CH4146).
(4) N-Acetyl-L-glutamate 5-semialdehyde <=> N-Acetylornithine. N-Acetylornithine + 2-Oxoglutarate <=> N-Acetyl-L-glutamate 5-semialdehyde + L-Glutamate (R02283, EC 2.6.1.11). Catalysed by acetylornithine/N-succinyldiaminopimelate aminotransferase: CT43_CH3005, argD (CT43_CH4143).
(5) N-Acetylornithine <=> L-Ornithine. N-Acetylornithine + H2O <=> Acetate + L-Ornithine (R00669, EC 3.5.1.16). Catalysed by acetylornithine deacetylase: CT43_CH2214. Alternatively: N-Acetylornithine + L-Glutamate <=> L-Ornithine + N-Acetyl-L-glutamate (R02282, EC 2.3.1.35). Catalysed by glutamate N-acetyltransferase / amino-acid N-acetyltransferase: argJ.

Glyoxylate cycle (module M00012, complete in this genome)
(1) Acetyl-CoA + Oxaloacetate <=> Citrate. Reaction R00351 (mmgD, citZ), as in step 1 of module M00009.
(2) Citrate <=> cis-Aconitate. Reaction R01325 (acnA), as in step 2 of module M00009.
(3) cis-Aconitate <=> Isocitrate. Reaction R01900 (acnA), as in step 2 of module M00009.
(4) Isocitrate <=> Glyoxylate. Isocitrate <=> Succinate + Glyoxylate (R00479, EC 4.1.3.1). Catalysed by isocitrate/methylisocitrate lyase: aceA.
(5) Acetyl-CoA + Glyoxylate <=> (S)-Malate. (S)-Malate + CoA <=> Acetyl-CoA + H2O + Glyoxylate (R00472, EC 2.3.3.9). Catalysed by malate synthase: aceB (CT43_CH1063).
(6) (S)-Malate <=> Oxaloacetate. Reaction R00342 (mdh), as in step 10 of module M00009.

Cysteine biosynthesis, methionine => cysteine (module M00609, complete in this genome)
(1) L-Methionine <=> S-Adenosyl-L-methionine. Reaction R00177 (metK, CT43_P127036), as in step 1 of module M00034.
(2) S-Adenosyl-L-methionine <=> S-Adenosyl-L-homocysteine (R10404, EC 2.1.1.-). Catalysed by putative AdoMet-dependent methyltransferase: CT43_CH4392.
(3) S-Adenosyl-L-homocysteine <=> S-Ribosyl-L-homocysteine. S-Adenosyl-L-homocysteine + H2O <=> S-Ribosyl-L-homocysteine + Adenine (R00194, EC 3.2.2.9). Catalysed by adenosylhomocysteine nucleosidase: CT43_CH2487, CT43_CH2861, CT43_CH3236, CT43_CH4391.
(4) S-Ribosyl-L-homocysteine <=> L-Homocysteine. S-Ribosyl-L-homocysteine <=> (S)-4,5-Dihydroxypentane-2,3-dione + L-Homocysteine (R01291, EC 4.4.1.21). Catalysed by S-ribosylhomocysteine lyase: luxS (CT43_CH4822).
(5) L-Homocysteine <=> L-Cystathionine. O-Acetyl-L-serine + L-Homocysteine <=> L-Cystathionine + Acetate (R10305, EC 2.5.1.134). Catalysed by cystathionine beta-synthase (O-acetyl-L-serine): cysM (CT43_CH4390).
(6) L-Cystathionine <=> L-Cysteine. L-Cystathionine + H2O <=> L-Cysteine + Ammonia + 2-Oxobutanoate (R01001, EC 4.4.1.1). Catalysed by cystathionine gamma-lyase / homocysteine desulfhydrase: CT43_CH4389.

Petrobactin biosynthesis, spermidine => petrobactin (module M01060, complete in this genome)
(1) 3-Dehydroshikimate <=> 3,4-Dihydroxybenzoate. 3-Dehydroshikimate <=> 3,4-Dihydroxybenzoate + H2O (R01627, EC 4.2.1.118). Catalysed by 3-dehydroshikimate dehydratase: asbF (CT43_CH1939).
(2) 3,4-Dihydroxybenzoate <=> (3,4-Dihydroxybenzoyl)adenylate. ATP + 3,4-Dihydroxybenzoate <=> Diphosphate + (3,4-Dihydroxybenzoyl)adenylate (R12576, EC 6.2.1.62). Catalysed by 3,4-dihydroxybenzoate---[aryl-carrier protein] ligase: asbC (CT43_CH1936).
(3) (3,4-Dihydroxybenzoyl)adenylate <=> 3,4-Dihydroxybenzoyl-[aryl-carrier protein]. (3,4-Dihydroxybenzoyl)adenylate + Aryl-carrier protein <=> AMP + 3,4-Dihydroxybenzoyl-[aryl-carrier protein] (R12577, EC 6.2.1.62). Catalysed by 3,4-dihydroxybenzoate---[aryl-carrier protein] ligase: asbC.
(4) New starting compound: Spermidine + Citrate <=> N-Citryl-spermidine. Spermidine + Citrate + ATP <=> N-Citryl-spermidine + AMP + Diphosphate (R12596, EC 6.3.2.-). Catalysed by spermidine-citrate ligase: asbA (CT43_CH1934).
(5) N-Citryl-spermidine <=> N8,N'8-Citryl-bis(spermidine). N-Citryl-spermidine + Spermidine + ATP <=> N8,N'8-Citryl-bis(spermidine) + AMP + Diphosphate (R12598, EC 6.3.2.-). Catalysed by 3,4-dihydroxybenzoyl-citryl-spermidine/N-citryl-spermidine--spermidine ligase: asbB (CT43_CH1935).
(6) N8,N'8-Citryl-bis(spermidine) <=> N1-(3,4-Dihydroxybenzoyl)-N8,N'8-citryl-bis(spermidine). N8,N'8-Citryl-bis(spermidine) + 3,4-Dihydroxybenzoyl-[aryl-carrier protein] <=> N1-(3,4-Dihydroxybenzoyl)-N8,N'8-citryl-bis(spermidine) + Aryl-carrier protein (R12600). Catalysed by petrobactin synthase: asbE (CT43_CH1938).
(7) From the product of step 4: N-Citryl-spermidine + 3,4-Dihydroxybenzoyl-[aryl-carrier protein] <=> N1-(3,4-Dihydroxybenzoyl)-N8-citryl spermidine. N-Citryl-spermidine + 3,4-Dihydroxybenzoyl-[aryl-carrier protein] <=> N1-(3,4-Dihydroxybenzoyl)-N8-citryl spermidine + Aryl-carrier protein (R12597). Catalysed by petrobactin synthase: asbE.
(8) N1-(3,4-Dihydroxybenzoyl)-N8-citryl spermidine <=> N1-(3,4-Dihydroxybenzoyl)-N8,N'8-citryl-bis(spermidine). N1-(3,4-Dihydroxybenzoyl)-N8-citryl spermidine + Spermidine + ATP <=> N1-(3,4-Dihydroxybenzoyl)-N8,N'8-citryl-bis(spermidine) + AMP + Diphosphate (R12599, EC 6.3.2.-). Catalysed by 3,4-dihydroxybenzoyl-citryl-spermidine/N-citryl-spermidine--spermidine ligase: asbB.
(9) N1-(3,4-Dihydroxybenzoyl)-N8,N'8-citryl-bis(spermidine) <=> Petrobactin. N1-(3,4-Dihydroxybenzoyl)-N8,N'8-citryl-bis(spermidine) + 3,4-Dihydroxybenzoyl-[aryl-carrier protein] <=> Petrobactin + Aryl-carrier protein (R12601). Catalysed by petrobactin synthase: asbE.

Guanine ribonucleotide biosynthesis, IMP => GDP,GTP (module M00050, complete in this genome)
(1) IMP <=> Xanthosine 5'-phosphate. IMP + NAD+ + H2O <=> Xanthosine 5'-phosphate + NADH + H+ (R01130, EC 1.1.1.205). Catalysed by IMP dehydrogenase: guaB (CT43_CH0008).
(2) Xanthosine 5'-phosphate <=> GMP. ATP + Xanthosine 5'-phosphate + Ammonia <=> AMP + Diphosphate + GMP (R01230, EC 6.3.5.2). Catalysed by GMP synthase (glutamine-hydrolysing): guaA (CT43_CH0245). Alternatively: ATP + Xanthosine 5'-phosphate + L-Glutamine + H2O <=> AMP + Diphosphate + GMP + L-Glutamate (R01231, EC 6.3.5.2). Catalysed by GMP synthase (glutamine-hydrolysing): guaA.
(3) GMP <=> GDP. ATP + GMP <=> ADP + GDP (R00332, EC 2.7.4.8). Catalysed by guanylate kinase: gmk (CT43_CH3871).
(4) GDP <=> GTP. ATP + GDP <=> ADP + GTP (R00330, EC 2.7.4.6). Catalysed by nucleoside-diphosphate kinase: ndk.

Pyrimidine ribonucleotide biosynthesis, UMP => UDP/UTP,CDP/CTP (module M00052, complete in this genome)
(1) UMP <=> UDP. ATP + UMP <=> ADP + UDP (R00158, EC 2.7.4.22). Catalysed by uridylate kinase: pyrH1 (CT43_CH1673), pyrH (CT43_CH3824).
(2) UDP <=> UTP. ATP + UDP <=> ADP + UTP (R00156, EC 2.7.4.6). Catalysed by nucleoside-diphosphate kinase: ndk.
(3) UTP <=> CTP. ATP + UTP + Ammonia <=> ADP + Orthophosphate + CTP (R00571, EC 6.3.4.2). Catalysed by CTP synthase: pyrG (CT43_CH5378). Alternatively: ATP + UTP + L-Glutamine + H2O <=> ADP + Orthophosphate + CTP + L-Glutamate (R00573, EC 6.3.4.2). Catalysed by CTP synthase: pyrG.
(4) CTP <=> CDP. ATP + CDP <=> ADP + CTP (R00570, EC 2.7.4.6). Catalysed by nucleoside-diphosphate kinase: ndk.

NAD biosynthesis, aspartate => quinolinate => NAD (module M00115, complete in this genome)
(1) L-Aspartate <=> Iminoaspartate. L-Aspartate + Oxygen <=> Iminoaspartate + Hydrogen peroxide (R00481, EC 1.4.3.16). Catalysed by L-aspartate oxidase: nadB (CT43_CH4445).
(2) Iminoaspartate <=> Quinolinate. Quinolinate + 2 H2O + Orthophosphate <=> Iminoaspartate + Glycerone phosphate (R04292, EC 2.5.1.72). Catalysed by quinolinate synthase: nadA (CT43_CH4443).
(3) Quinolinate <=> Nicotinate D-ribonucleotide. Nicotinate D-ribonucleotide + Diphosphate + CO2 <=> Quinolinate + 5-Phospho-alpha-D-ribose 1-diphosphate (R03348, EC 2.4.2.19). Catalysed by nicotinate-nucleotide pyrophosphorylase (carboxylating): nadC (CT43_CH4444).
(4) Nicotinate D-ribonucleotide <=> Deamino-NAD+. ATP + Nicotinate D-ribonucleotide <=> Diphosphate + Deamino-NAD+ (R03005, EC 2.7.7.18). Catalysed by nicotinate-nucleotide adenylyltransferase: nadD (CT43_CH4349).
(5) Deamino-NAD+ <=> NAD+. ATP + Deamino-NAD+ + Ammonia <=> AMP + Diphosphate + NAD+ (R00189, EC 6.3.1.5). Catalysed by NAD+ synthase: nadE (CT43_CH1951).

Pantothenate biosynthesis, valine/L-aspartate => pantothenate (module M00119, complete in this genome)
(1) L-Valine <=> 3-Methyl-2-oxobutanoic acid. Reaction R01214 (ilvE1, ilvE2), as in step 5 of module M00019.
(2) 3-Methyl-2-oxobutanoic acid <=> 2-Dehydropantoate. 5,10-Methylenetetrahydrofolate + 3-Methyl-2-oxobutanoic acid + H2O <=> Tetrahydrofolate + 2-Dehydropantoate (R01226, EC 2.1.2.11). Catalysed by 3-methyl-2-oxobutanoate hydroxymethyltransferase: panB (CT43_CH1466).
(3) 2-Dehydropantoate <=> (R)-Pantoate. (R)-Pantoate + NADP+ <=> 2-Dehydropantoate + NADPH + H+ (R02472, EC 1.1.1.169). Catalysed by 2-dehydropantoate 2-reductase: panE1 (CT43_CH1739), panE2 (CT43_CH3921).
(4) New starting compound: L-Aspartate <=> beta-Alanine. L-Aspartate <=> beta-Alanine + CO2 (R00489, EC 4.1.1.11). Catalysed by aspartate 1-decarboxylase: panD (CT43_CH1468).
(5) (R)-Pantoate + beta-Alanine <=> Pantothenate. ATP + (R)-Pantoate + beta-Alanine <=> AMP + Diphosphate + Pantothenate (R02473, EC 6.3.2.1). Catalysed by pantoate--beta-alanine ligase: panC (CT43_CH1467).

Coenzyme A biosynthesis, pantothenate => CoA (module M00120, complete in this genome)
(1) Pantothenate <=> D-4'-Phosphopantothenate. ATP + Pantothenate <=> ADP + D-4'-Phosphopantothenate (R03018, EC 2.7.1.33). Catalysed by type III pantothenate kinase: coaX (CT43_CH0061); type II pantothenate kinase: coaA (CT43_CH2894).
(2) D-4'-Phosphopantothenate <=> (R)-4'-Phosphopantothenoyl-L-cysteine. CTP + D-4'-Phosphopantothenate + L-Cysteine <=> CMP + Diphosphate + (R)-4'-Phosphopantothenoyl-L-cysteine (R04231, EC 6.3.2.5). Catalysed by phosphopantothenoylcysteine decarboxylase / phosphopantothenate---cysteine ligase: coaBC (CT43_CH3869).
(3) (R)-4'-Phosphopantothenoyl-L-cysteine <=> Pantetheine 4'-phosphate. (R)-4'-Phosphopantothenoyl-L-cysteine <=> Pantetheine 4'-phosphate + CO2 (R03269, EC 4.1.1.36). Catalysed by phosphopantothenoylcysteine decarboxylase / phosphopantothenate---cysteine ligase: coaBC.
(4) Pantetheine 4'-phosphate <=> Dephospho-CoA. ATP + Pantetheine 4'-phosphate <=> Diphosphate + Dephospho-CoA (R03035, EC 2.7.7.3). Catalysed by pantetheine-phosphate adenylyltransferase: coaD (CT43_CH3930).
(5) Dephospho-CoA <=> CoA. ATP + Dephospho-CoA <=> ADP + CoA (R00130, EC 2.7.1.24). Catalysed by dephospho-CoA kinase: coaE (CT43_CH4603).

Biotin biosynthesis, pimeloyl-ACP/CoA => biotin (module M00123, complete in this genome)
(1) Pimeloyl-[acyl-carrier protein] <=> 8-Amino-7-oxononanoate. Pimeloyl-[acyl-carrier protein] + L-Alanine <=> 8-Amino-7-oxononanoate + Acyl-carrier protein + CO2 (R10124, EC 2.3.1.47). Catalysed by 8-amino-7-oxononanoate synthase: bioF (CT43_CH4125).
(2) New starting compound: Pimeloyl-CoA <=> 8-Amino-7-oxononanoate. Pimeloyl-CoA + L-Alanine <=> 8-Amino-7-oxononanoate + CoA + CO2 (R03210, EC 2.3.1.47). Catalysed by 8-amino-7-oxononanoate synthase: bioF.
(3) 8-Amino-7-oxononanoate <=> 7,8-Diaminononanoate. S-Adenosyl-L-methionine + 8-Amino-7-oxononanoate <=> S-Adenosyl-4-methylthio-2-oxobutanoate + 7,8-Diaminononanoate (R03231, EC 2.6.1.62). Catalysed by adenosylmethionine---8-amino-7-oxononanoate aminotransferase: bioA (CT43_CH4127).
(4) 7,8-Diaminononanoate <=> Dethiobiotin. ATP + 7,8-Diaminononanoate + CO2 <=> ADP + Orthophosphate + Dethiobiotin (R03182, EC 6.3.3.3). Catalysed by dethiobiotin synthetase: bioD (CT43_CH4126).
(5) Dethiobiotin <=> Biotin. Dethiobiotin + Sulfur donor + 2 S-Adenosyl-L-methionine + 2 e- + 2 H+ <=> Biotin + 2 L-Methionine + 2 5'-Deoxyadenosine (R01078, EC 2.8.1.6). Catalysed by biotin synthase: bioB (CT43_CH4122).

Adenine ribonucleotide biosynthesis, IMP => ADP,ATP (module M00049, complete in this genome)
(1) IMP <=> N6-(1,2-Dicarboxyethyl)-AMP. GTP + IMP + L-Aspartate <=> GDP + Orthophosphate + N6-(1,2-Dicarboxyethyl)-AMP (R01135, EC 6.3.4.4). Catalysed by adenylosuccinate synthase: purA (CT43_CH5508).
(2) N6-(1,2-Dicarboxyethyl)-AMP <=> AMP. N6-(1,2-Dicarboxyethyl)-AMP <=> Fumarate + AMP (R01083, EC 4.3.2.2). Catalysed by adenylosuccinate lyase: purB_2.
(3) AMP <=> ADP. ATP + AMP <=> 2 ADP (R00127, EC 2.7.4.3). Catalysed by adenylate kinase: adk (CT43_CH0129).
(4) ADP <=> ATP. ATP + NDP <=> ADP + Nucleoside triphosphate (R00331, EC 2.7.4.6). Catalysed by nucleoside-diphosphate kinase: ndk.

Polyamine biosynthesis, arginine => agmatine => putrescine => spermidine (module M00133, complete in this genome)
(1) L-Arginine <=> Agmatine. L-Arginine <=> Agmatine + CO2 (R00566, EC 4.1.1.19). Catalysed by arginine decarboxylase: speA (CT43_CH3968).
(2) Agmatine <=> Putrescine. Agmatine + H2O <=> Putrescine + Urea (R01157, EC 3.5.3.11). Catalysed by agmatinase: CT43_CH5409.
(3) New starting compound: S-Adenosyl-L-methionine <=> S-Adenosylmethioninamine. Reaction R00178 (speD1, speD2), as in step 2 of module M00034.
(4) S-Adenosylmethioninamine + Putrescine <=> Spermidine. Reaction R01920 (speE), as in step 3 of module M00034.

C1-unit interconversion, prokaryotes (module M00140, complete in this genome)
(1) Tetrahydrofolate <=> 5,10-Methylenetetrahydrofolate. 5,10-Methylenetetrahydrofolate + Glycine + H2O <=> Tetrahydrofolate + L-Serine (R00945, EC 2.1.2.1). Catalysed by glycine hydroxymethyltransferase: glyA (CT43_CH5356).
(2) 5,10-Methylenetetrahydrofolate <=> 5,10-Methenyltetrahydrofolate. 5,10-Methylenetetrahydrofolate + NADP+ <=> 5,10-Methenyltetrahydrofolate + NADPH (R01220, EC 1.5.1.5). Catalysed by methylenetetrahydrofolate dehydrogenase (NADP+) / methenyltetrahydrofolate cyclohydrolase: folD (CT43_CH4195).
(3) 5,10-Methenyltetrahydrofolate <=> 10-Formyltetrahydrofolate. 5,10-Methenyltetrahydrofolate + H2O <=> 10-Formyltetrahydrofolate + H+ (R01655, EC 3.5.4.9). Catalysed by methylenetetrahydrofolate dehydrogenase (NADP+) / methenyltetrahydrofolate cyclohydrolase: folD.
(4) 10-Formyltetrahydrofolate <=> Tetrahydrofolate. Tetrahydrofolate + Formate + ATP <=> ADP + Orthophosphate + 10-Formyltetrahydrofolate (R00943, EC 6.3.4.3). Catalysed by formate--tetrahydrofolate ligase: fhs (CT43_CH2051).

Histidine degradation, histidine => N-formiminoglutamate => glutamate (module M00045, complete in this genome)
(1) L-Histidine <=> Urocanate. L-Histidine <=> Urocanate + Ammonia (R01168, EC 4.3.1.3). Catalysed by histidine ammonia-lyase: hutH (CT43_CH3596).
(2) Urocanate <=> 4-Imidazolone-5-propanoate. 4-Imidazolone-5-propanoate <=> Urocanate + H2O (R02914, EC 4.2.1.49). Catalysed by urocanate hydratase: hutU (CT43_CH3595).
(3) 4-Imidazolone-5-propanoate <=> N-Formimino-L-glutamate. 4-Imidazolone-5-propanoate + H2O <=> N-Formimino-L-glutamate (R02288, EC 3.5.2.7). Catalysed by imidazolonepropionase: hutI (CT43_CH3594).
(4) N-Formimino-L-glutamate <=> N-Formyl-L-glutamate. Reaction R02286. No gene is listed for this step.
(5) N-Formyl-L-glutamate <=> L-Glutamate. Reaction R00525. No gene is listed for this step.
* Alternative to steps 4-5: N-Formimino-L-glutamate <=> L-Glutamate. N-Formimino-L-glutamate + H2O <=> L-Glutamate + Formamide (R02285, EC 3.5.3.8). Catalysed by formiminoglutamase: hutG (CT43_CH3593).

Glycine cleavage system (module M00621, complete in this genome)
(1) Glycine + Lipoylprotein <=> [Protein]-S8-aminomethyldihydrolipoyllysine + CO2 (R03425, EC 1.4.4.2). Catalysed by glycine cleavage system P protein (glycine dehydrogenase) subunit 1: yqhJ (CT43_CH4240); glycine cleavage system P protein (glycine dehydrogenase) subunit 2: yqhK (CT43_CH4239).
(2) [Protein]-S8-aminomethyldihydrolipoyllysine + Tetrahydrofolate <=> Dihydrolipoylprotein + 5,10-Methylenetetrahydrofolate + Ammonia (R04125, EC 2.1.2.10). Catalysed by glycine cleavage system T protein (aminomethyltransferase): gcvT (CT43_CH4241).
(3) Dihydrolipoylprotein <=> Lipoylprotein. Dihydrolipoylprotein + NAD+ <=> Lipoylprotein + NADH + H+ (R03815, EC 1.8.1.4). Catalysed by dihydrolipoyl dehydrogenase: acoL, pdhD, bfmbC.
(4) From the substrate of step 2: Glycine + Tetrahydrofolate <=> Ammonia + 5,10-Methylenetetrahydrofolate. Glycine + Tetrahydrofolate + NAD+ <=> 5,10-Methylenetetrahydrofolate + Ammonia + CO2 + NADH + H+ (R01221, EC 1.4.1.27). Catalysed by glycine cleavage system P protein (glycine dehydrogenase) subunit 1: yqhJ; glycine cleavage system P protein (glycine dehydrogenase) subunit 2: yqhK; dihydrolipoyl dehydrogenase: acoL, pdhD, bfmbC; glycine cleavage system T protein (aminomethyltransferase): gcvT; glycine cleavage system H protein: gcvH (CT43_CH5049).

Leucine biosynthesis, 2-oxoisovalerate => 2-oxoisocaproate (module M00432, complete in this genome)
(1) 3-Methyl-2-oxobutanoic acid + Acetyl-CoA <=> alpha-Isopropylmalate. alpha-Isopropylmalate + CoA <=> Acetyl-CoA + 3-Methyl-2-oxobutanoic acid + H2O (R01213, EC 2.3.3.13). Catalysed by 2-isopropylmalate synthase: leuA (CT43_CH1329).
(2) alpha-Isopropylmalate => (2R,3S)-3-Isopropylmalate. alpha-Isopropylmalate <=> 2-Isopropylmaleate + H2O (R03968, EC 4.2.1.33). Catalysed by 3-isopropylmalate/(R)-2-methylmalate dehydratase large subunit: leuC (CT43_CH1331); 3-isopropylmalate/(R)-2-methylmalate dehydratase small subunit: leuD (CT43_CH1332). Then: (2R,3S)-3-Isopropylmalate <=> 2-Isopropylmaleate + H2O (R04001, EC 4.2.1.33). Catalysed by 3-isopropylmalate/(R)-2-methylmalate dehydratase large subunit: leuC; 3-isopropylmalate/(R)-2-methylmalate dehydratase small subunit: leuD.
(3) (2R,3S)-3-Isopropylmalate <=> 4-Methyl-2-oxopentanoate. (2R,3S)-3-Isopropylmalate + NAD+ <=> (2S)-2-Isopropyl-3-oxosuccinate + NADH + H+ (R04426, EC 1.1.1.85). Catalysed by 3-isopropylmalate dehydrogenase: leuB (CT43_CH1330). Then: 4-Methyl-2-oxopentanoate + CO2 <=> (2S)-2-Isopropyl-3-oxosuccinate (R01652). Non-enzymatic.

Fatty acid biosynthesis, initiation (module M00082, complete in this genome)
(1) Acetyl-CoA <=> Malonyl-CoA. ATP + Acetyl-CoA + HCO3- <=> ADP + Orthophosphate + Malonyl-CoA (R00742, EC 6.4.1.2). Catalysed by acetyl-CoA carboxylase, biotin carboxylase subunit: CT43_CH2468, accC (CT43_CH4198); acetyl-CoA carboxylase carboxyl transferase subunit alpha: accA (CT43_CH2983), accA (CT43_CH4620); acetyl-CoA carboxylase carboxyl transferase subunit beta: accD (CT43_CH4621); acetyl-CoA carboxylase biotin carboxyl carrier protein: CT43_CH2469, accB (CT43_CH4199).
(2) Malonyl-CoA <=> Malonyl-[acyl-carrier protein]. Malonyl-CoA + Acyl-carrier protein <=> CoA + Malonyl-[acyl-carrier protein] (R01626, EC 2.3.1.39). Catalysed by [acyl-carrier-protein] S-malonyltransferase: fabD (CT43_CH3852).
(3) From the substrate of step 1: Acetyl-CoA <=> Acetyl-[acyl-carrier protein]. Reaction R01624. No gene is listed for this step.
(4) Acetyl-[acyl-carrier protein] + Malonyl-[acyl-carrier protein] <=> Acetoacetyl-[acp]. Reaction R04355 (fabF), as in step 1 of module M00083.
* Alternative to steps 3-4: Acetyl-CoA + Malonyl-[acyl-carrier protein] <=> Acetoacetyl-[acp]. Acetyl-CoA + Malonyl-[acyl-carrier protein] <=> Acetoacetyl-[acp] + CoA + CO2 (R10707, EC 2.3.1.180). Catalysed by 3-oxoacyl-[acyl-carrier-protein] synthase III: fabH (CT43_CH1110), CT43_CH1694.

dTDP-L-Rha biosynthesis, Glc-1P => dTDP-L-Rha (module M00793, complete in this genome)
(1) D-Glucose 1-phosphate <=> dTDP-glucose. dTTP + D-Glucose 1-phosphate <=> Diphosphate + dTDP-glucose (R02328, EC 2.7.7.24). Catalysed by glucose-1-phosphate thymidylyltransferase: CT43_CH1150.
(2) dTDP-glucose <=> dTDP-4-oxo-6-deoxy-D-glucose. dTDP-glucose <=> dTDP-4-oxo-6-deoxy-D-glucose + H2O (R06513, EC 4.2.1.46). Catalysed by dTDP-glucose 4,6-dehydratase: rfbB (CT43_CH1152).
(3) dTDP-4-oxo-6-deoxy-D-glucose <=> dTDP-4-dehydro-beta-L-rhamnose (R06514, EC 5.1.3.13). Catalysed by dTDP-4-dehydrorhamnose 3,5-epimerase: rfbC (CT43_CH1151).
(4) dTDP-4-dehydro-beta-L-rhamnose <=> dTDP-L-rhamnose. dTDP-L-rhamnose + NADP+ <=> dTDP-4-dehydro-beta-L-rhamnose + NADPH + H+ (R02777, EC 1.1.1.133). Catalysed by dTDP-4-dehydrorhamnose reductase: rfbD (CT43_CH1153).

Glycogen biosynthesis, glucose-1P => glycogen/starch (module M00854, complete in this genome)
(1) D-Glucose 1-phosphate <=> UDP-glucose. UTP + D-Glucose 1-phosphate <=> Diphosphate + UDP-glucose (R00289, EC 2.7.7.9). Catalysed by UTP--glucose-1-phosphate uridylyltransferase: gtaB (CT43_CH4921), galU (CT43_CH5313).
(2) UDP-glucose <=> Amylose. Reaction R00292. No gene is listed for this step.
(3) From the substrate of step 1: D-Glucose 1-phosphate <=> ADP-glucose. ATP + D-Glucose 1-phosphate <=> Diphosphate + ADP-glucose (R00948, EC 2.7.7.27). Catalysed by glucose-1-phosphate adenylyltransferase: glgD (CT43_CH4891), glgC (CT43_CH4892).
(4) ADP-glucose <=> Amylose. ADP-glucose + Amylose <=> ADP + Amylose (R02421, EC 2.4.1.21). Catalysed by starch synthase: glgA (CT43_CH4890).
(5) Amylose <=> Starch (R02110, EC 2.4.1.18). Catalysed by 1,4-alpha-glucan branching enzyme: glgB (CT43_CH4893).

Proline metabolism (module M00972, complete in this genome)
(1) L-Ornithine <=> L-Glutamate 5-semialdehyde. L-Ornithine + 2-Oxoglutarate <=> L-Glutamate 5-semialdehyde + L-Glutamate (R00667, EC 2.6.1.13). Catalysed by ornithine--oxo-acid transaminase: rocD (CT43_CH1086).
(2) L-Glutamate 5-semialdehyde <=> (S)-1-Pyrroline-5-carboxylate. L-Glutamate 5-semialdehyde <=> (S)-1-Pyrroline-5-carboxylate + H2O (R03314). Non-enzymatic.
(3) (S)-1-Pyrroline-5-carboxylate <=> L-Proline. L-Proline + NAD+ <=> (S)-1-Pyrroline-5-carboxylate + NADH + H+ (R01248, EC 1.5.1.2). Catalysed by pyrroline-5-carboxylate reductase: CT43_CH0184, proC1 (CT43_CH2428), proC1 (CT43_CH2976), proC3 (CT43_CH4150). Alternatively: L-Proline + NADP+ <=> (S)-1-Pyrroline-5-carboxylate + NADPH + H+ (R01251, EC 1.5.1.2). Catalysed by pyrroline-5-carboxylate reductase: CT43_CH0184, proC1, proC3.
(4) L-Proline <=> (S)-1-Pyrroline-5-carboxylate. L-Proline + Quinone <=> (S)-1-Pyrroline-5-carboxylate + Hydroquinone (R01253, EC 1.5.5.2). Catalysed by proline dehydrogenase: CT43_CH0074, CT43_CH5070.

Thiamine salvage pathway, HMP/HET => TMP (module M00899, complete in this genome)
(1) 5-(2-Hydroxyethyl)-4-methylthiazole <=> 4-Methyl-5-(2-phosphooxyethyl)thiazole. ATP + 5-(2-Hydroxyethyl)-4-methylthiazole <=> ADP + 4-Methyl-5-(2-phosphooxyethyl)thiazole (R04448, EC 2.7.1.50). Catalysed by hydroxyethylthiazole kinase: thiM (CT43_CH0362).
(2) New starting compound: 4-Amino-5-hydroxymethyl-2-methylpyrimidine <=> 4-Amino-2-methyl-5-(phosphooxymethyl)pyrimidine. ATP + 4-Amino-5-hydroxymethyl-2-methylpyrimidine <=> ADP + 4-Amino-2-methyl-5-(phosphooxymethyl)pyrimidine (R03471, EC 2.7.1.49). Catalysed by hydroxymethylpyrimidine/phosphomethylpyrimidine kinase: thiD1 (CT43_CH0712).
(3) 4-Amino-2-methyl-5-(phosphooxymethyl)pyrimidine <=> 4-Amino-5-hydroxymethyl-2-methylpyrimidine diphosphate. ATP + 4-Amino-2-methyl-5-(phosphooxymethyl)pyrimidine <=> ADP + 4-Amino-5-hydroxymethyl-2-methylpyrimidine diphosphate (R04509, EC 2.7.4.7). Catalysed by hydroxymethylpyrimidine/phosphomethylpyrimidine kinase: thiD1.
(4) 4-Amino-5-hydroxymethyl-2-methylpyrimidine diphosphate + 4-Methyl-5-(2-phosphooxyethyl)thiazole <=> Thiamin monophosphate. 4-Amino-5-hydroxymethyl-2-methylpyrimidine diphosphate + 4-Methyl-5-(2-phosphooxyethyl)thiazole <=> Diphosphate + Thiamin monophosphate (R03223, EC 2.5.1.3). Catalysed by thiamine-phosphate pyrophosphorylase: thiE (CT43_CH0363).

C10-C20 isoprenoid biosynthesis, bacteria (module M00364, complete in this genome)
(1) Dimethylallyl diphosphate + Isopentenyl diphosphate <=> Geranyl diphosphate. Dimethylallyl diphosphate + Isopentenyl diphosphate <=> Diphosphate + Geranyl diphosphate (R01658, EC 2.5.1.1). Catalysed by geranylgeranyl diphosphate synthase, type II: ispA (CT43_CH4192).
(2) Geranyl diphosphate + Isopentenyl diphosphate <=> trans,trans-Farnesyl diphosphate. Geranyl diphosphate + Isopentenyl diphosphate <=> Diphosphate + trans,trans-Farnesyl diphosphate (R02003, EC 2.5.1.10). Catalysed by geranylgeranyl diphosphate synthase, type II: ispA.
(3) trans,trans-Farnesyl diphosphate + Isopentenyl diphosphate <=> Geranylgeranyl diphosphate. trans,trans-Farnesyl diphosphate + Isopentenyl diphosphate <=> Diphosphate + Geranylgeranyl diphosphate (R02061, EC 2.5.1.29). Catalysed by geranylgeranyl diphosphate synthase, type II: ispA.

Proline biosynthesis, glutamate => proline (module M00015, complete in this genome)
(1) L-Glutamate <=> L-Glutamyl 5-phosphate. ATP + L-Glutamate <=> ADP + L-Glutamyl 5-phosphate (R00239, EC 2.7.2.11). Catalysed by glutamate 5-kinase: proB (CT43_CH2975).
(2) L-Glutamyl 5-phosphate <=> L-Glutamate 5-semialdehyde. L-Glutamate 5-semialdehyde + Orthophosphate + NADP+ <=> L-Glutamyl 5-phosphate + NADPH + H+ (R03313, EC 1.2.1.41). Catalysed by glutamate-5-semialdehyde dehydrogenase: proA (CT43_CH2974).
(3) L-Glutamate 5-semialdehyde <=> (S)-1-Pyrroline-5-carboxylate. L-Glutamate 5-semialdehyde <=> (S)-1-Pyrroline-5-carboxylate + H2O (R03314). Non-enzymatic.
(4) (S)-1-Pyrroline-5-carboxylate <=> L-Proline. Reaction R01251 (CT43_CH0184, proC1, proC3), as in step 3 of module M00972.
